Path2Models BMID000000141595: Taurine and hypotaurine metabolism
Organism: Nitratifractor salsuginis (strain DSM 16511 / JCM 12458 / E9I37-1)
4 reactions and 9 genes.
The model assigns no subsystems; reactions are grouped by the KEGG pathway of their KEGG reaction, so a group may be only a fragment of its pathway. Arrows are two-way because the pipeline did not curate directions.

1. acetyl-CoA:phosphate acetyltransferase, EC 2.3.1.8
   CoA + acetyl phosphate(2-) ⇌ acetyl-CoA(4-) + phosphate  (intracellular)
   Genes: Nitsa_0757 or MetaCyc_GHWN_779_MONOMER

2. (5-L-glutamyl)-peptide:taurine 5-glutamyltransferase, EC 2.3.2.2
   taurine + (5-L-Glutamyl)-peptide ⇌ a peptide + 5-Glutamyl-taurine  (intracellular)
   Genes: Nitsa_0686

3. ATP:acetate phosphotransferase, EC 2.7.2.1, 2.7.2.15
   acetyl phosphate(2-) + ADP ⇌ acetate + ATP  (intracellular)
   Genes: Nitsa_0758 or MetaCyc_GHWN_780_MONOMER

4. L-glutamate:NAD+ oxidoreductase (deaminating), EC 1.4.1.2, 1.4.1.3, 1.4.1.4
   H2O + NAD(+) + L-glutamate ⇌ H(+) + NADH(2-) + NH4(+) + 2-oxoglutarate  (intracellular)
   Genes: Nitsa_1921 or Nitsa_1450 or Nitsa_1451 or Nitsa_1490

Genes: Nitsa_0757, MetaCyc_GHWN_779_MONOMER, Nitsa_0686, Nitsa_0758, MetaCyc_GHWN_780_MONOMER, Nitsa_1921, Nitsa_1450, Nitsa_1451, Nitsa_1490